Path2Models BMID000000140322: Butanoate metabolism
Organism: Salmonella enteritidis PT4 (strain P125109)
22 reactions and 44 genes.
The model assigns no subsystems; reactions are grouped by the KEGG pathway of their KEGG reaction, so a group may be only a fragment of its pathway. Arrows are two-way because the pipeline did not curate directions.

1. Butanoyl-CoA:oxygen 2-oxidoreductase (MNXR54960_i), EC 1.3.3.6, 1.3.8.1, 1.3.8.7, 1.3.99.-, 1.3.99.2, 1.3.99.3
   H(+) + crotonoyl-CoA(4-) + FADH2 <=> H(+) + butanoyl-CoA + FAD  (intracellular)
   Genes: SEN0292 or SEN0803

2. butanal:NAD+ oxidoreductase (CoA-acylating) (MNXR5687_i), EC 1.2.1.10, 1.2.1.57
   H(+) + NADH(2-) + butanoyl-CoA <=> butanal + CoA + NAD(+)  (intracellular)
   Genes: SEN1287

3. R03544 (MNXR15352_i), EC 1.1.1.-
   H(+) + NADH(2-) + butanal <=> butan-1-ol + NAD(+)  (intracellular)
   Genes: SEN1510

4. R03545 (MNXR5472_i), EC 1.1.1.-
   H(+) + butanal + NADPH <=> butan-1-ol + NADP(+)  (intracellular)
   Genes: SEN1510

5. Succinate-semialdehyde:NADP+ oxidoreductase (MNXR4910_i), EC 1.2.1.16, 1.2.1.79
   2 H(+) + succinate(2-) + NADPH <=> 4-oxobutanoate + H2O + NADP(+)  (intracellular)
   Genes: SEN2635 or SEN4280 or MetaCyc_GH9O_1777_MONOMER or MetaCyc_GH9O_3459_MONOMER

6. (S)-3-Hydroxybutanoyl-CoA:NADP+ oxidoreductase (MNXR5688_i), EC 1.1.1.157, 1.1.1.35
   H(+) + acetoacetyl-CoA(4-) + NADPH <=> (S)-3-hydroxybutanoyl-CoA(4-) + NADP(+)  (intracellular)
   Genes: SEN2370 or SEN3777

7. (S)-3-Hydroxybutanoyl-CoA:NAD+ oxidoreductase (MNXR2899_i), EC 1.1.1.157, 1.1.1.211, 1.1.1.35
   H(+) + NADH(2-) + acetoacetyl-CoA(4-) <=> (S)-3-hydroxybutanoyl-CoA(4-) + NAD(+)  (intracellular)
   Genes: SEN2370 or SEN3777

8. (S)-3-Hydroxybutanoyl-CoA hydro-lyase (MNXR1863_i), EC 4.2.1.-, 4.2.1.116, 4.2.1.17, 4.2.1.55
   H2O + crotonoyl-CoA(4-) <=> (S)-3-hydroxybutanoyl-CoA(4-)  (intracellular)
   Genes: SEN2370 or SEN3777

9. (S)-3-Hydroxybutanoyl-CoA 3-epimerase (MNXR6494_i), EC 5.1.2.3
   (R)-3-hydroxybutanoyl-CoA(4-) <=> (S)-3-hydroxybutanoyl-CoA(4-)  (intracellular)
   Genes: SEN2370 or SEN3777

10. Succinate-semialdehyde:NAD+ oxidoreductase (MNXR4909_i), EC 1.2.1.16, 1.2.1.24
   2 H(+) + NADH(2-) + succinate(2-) <=> 4-oxobutanoate + H2O + NAD(+)  (intracellular)
   Genes: SEN2635 or SEN4280

11. Butanoyl-CoA:(acceptor) 2,3-oxidoreductase (MNXR410_i), EC 1.3.1.44, 1.3.8.1, 1.3.99.2
   H(+) + NADH(2-) + crotonoyl-CoA(4-) <=> butanoyl-CoA + NAD(+)  (intracellular)
   Genes: SEN0292 or SEN0803

12. Butanoyl-CoA:acetate CoA-transferase (MNXR980_i), EC 2.8.3.8
   acetyl-CoA(4-) + butyrate <=> butanoyl-CoA + acetate  (intracellular)
   Genes: MetaCyc_GH9O_3878_MONOMER

13. butanal:NADP+ oxidoreductase (CoA-acylating) (MNXR6304_i), EC 1.2.1.10, 1.2.1.57
   H(+) + butanoyl-CoA + NADPH <=> butanal + CoA + NADP(+)  (intracellular)
   Genes: MetaCyc_GH9O_1491_MONOMER

14. 4-aminobutanoate:2-oxoglutarate aminotransferase (MNXR30569_i), EC 2.6.1.19
   4-oxobutanoate + L-glutamate <=> 4-aminobutanoate + 2-oxoglutarate  (intracellular)
   Genes: SEN2636 or MetaCyc_GH9O_3460_MONOMER

15. 4-aminobutyrate transaminase (pyruvate dependent) (MNXR22781_i), EC 2.6.1.-, 2.6.1.96
   4-oxobutanoate + L-alanine zwitterion <=> 4-aminobutanoate + pyruvate  (intracellular)
   Genes: SEN2636

16. pyruvate:pyruvate acetaldehydetransferase (decarboxylating) (MNXR392_i), EC 2.2.1.6, 4.1.3.18
   H(+) + 2 pyruvate <=> CO(2) + 2-acetyllactate  (intracellular)
   Genes: SEN0117 or SEN0118 or SEN3611 or SEN3612 or SEN3707 or SEN3708 or MetaCyc_GH9O_146_MONOMER or MetaCyc_GH9O_147_MONOMER or MetaCyc_GH9O_4707_MONOMER or MetaCyc_GH9O_4708_MONOMER or MetaCyc_GH9O_4836_MONOMER or MetaCyc_GH9O_4837_MONOMER

17. pyruvate:ferredoxin 2-oxidoreductase (CoA-acetylating) (MNXR56605_i), EC 1.2.7.-, 1.2.7.1
   H(+) + CO(2) + reduced ferredoxin + acetyl-CoA(4-) <=> CoA + oxidized ferredoxin + pyruvate  (intracellular)
   Genes: SEN0156 or SEN0157 or SEN0158 or SEN0789 or SEN0877 or SEN3082 or SEN3908 or SEN1401

18. Acetyl-CoA:formate C-acetyltransferase (MNXR4175_i), EC 1.97.1.4, 2.3.1.54
   CoA + pyruvate <=> acetyl-CoA(4-) + formate  (intracellular)
   Genes: SEN0789 or SEN0877 or SEN3082 or SEN3908 or SEN0156 or SEN0157 or SEN0158 or MetaCyc_GH9O_5087_MONOMER

19. Acetyl-CoA:acetyl-CoA C-acetyltransferase (MNXR341_i), EC 2.3.1.16, 2.3.1.9
   CoA + acetoacetyl-CoA(4-) <=> 2 acetyl-CoA(4-)  (intracellular)
   Genes: SEN2862

20. Succinate:ubiquinone oxidoreductase (MNXR35686_i), EC 1.3.5.1
   succinate(2-) + Ubiquinone <=> Ubiquinol + fumarate(2-)  (intracellular)
   Genes: SEN0682 or SEN0683 or SEN0684 or SEN0685 or SEN4110 or SEN4111 or SEN4112 or SEN4113

21. Maleate cis-trans-isomerase (MNXR3385_i), EC 5.2.1.1
   fumarate(2-) <=> maleate(2-)  (intracellular)

22. (3R)-3-Hydroxybutanoyl-CoA hydro-lyase (MNXR154_i), EC 1.1.1.36, 4.2.1.55
   H2O + crotonoyl-CoA(4-) <=> (R)-3-hydroxybutanoyl-CoA(4-)  (intracellular)